# Cardiolipin Biosynthesis CL(a-13:0/i-17:0/a-25:0/i-15:0) (SMP0046967, PW047873)

Organism: Homo sapiens
Category: Disease

## Summary
Cardiolipin (CL) is an important component of the inner mitochondrial membrane where it constitutes about 20% of the total lipid composition. It is essential for the optimal function of numerous enzymes that are involved in mitochondrial energy metabolism. (Wikipedia) Cardiolipin biosynthesis occurs mainly in the mitochondria, but there also exists an alternative synthesis route for CDP-diacylglycerol that takes place in the endoplasmic reticulum. This second route may supplement this pathway. All membrane-localized enzymes are coloured dark green in the image. First, dihydroxyacetone phosphate (or glycerone phosphate) from glycolysis is used by the cytosolic enzyme glycerol-3-phosphate dehydrogenase [NAD(+)] to synthesize sn-glycerol 3-phosphate. Second, the mitochondrial outer membrane enzyme glycerol-3-phosphate acyltransferase esterifies an acyl-group to the sn-1 position of sn-glycerol 3-phosphate to form 1-acyl-sn-glycerol 3-phosphate (lysophosphatidic acid or LPA). Third, the enzyme 1-acyl-sn-glycerol-3-phosphate acyltransferase converts LPA into phosphatidic acid (PA or 1,2-diacyl-sn-glycerol 3-phosphate) by esterifying an acyl-group to the sn-2 position of the glycerol backbone. PA is then transferred to the inner mitochondrial membrane to continue cardiolipin synthesis. Fourth, magnesium-dependent phosphatidate cytidylyltransferase catalyzes the conversion of PA into CDP-diacylglycerol. Fifth, CDP-diacylglycerol--glycerol-3-phosphate 3-phosphatidyltransferase synthesizes phosphatidylglycerophosphate (PGP). Sixth, phosphatidylglycerophosphatase and protein-tyrosine phosphatase dephosphorylates PGP to form phosphatidylglycerol (PG). Last, cardiolipin synthase catalyzes the synthesis of cardiolipin by transferring a phosphatidyl group from a second CDP-diacylglycerol to PG. It requires a divalent metal cation cofactor. Newly synthesized cardiolipins undergo remodeling, a process carried out by the enzyme tafazzin. A mutated tafazzin gene disrupts this post-synthetic remodeling and causes Barth syndrome (BTHS), an X-linked human disease (PMID: 16973164). BTHS patients seem to lack acyl specificity and consequently, many potential cardiolipin species can exist (PMID: 16226238).

## Steps
1. NADH + Dihydroxyacetone phosphate + Hydrogen Ion => NAD + Glycerol 3-phosphate; catalysed by Glycerol-3-phosphate dehydrogenase [NAD(+)], cytoplasmic (GPD1)
2. Anteisotridecanoyl-CoA + Glycerol 3-phosphate => Coenzyme A + LPA(a-13:0/0:0); catalysed by Glycerol-3-phosphate acyltransferase 1, mitochondrial (GPAM)
3. Isoheptadecanoyl-CoA + LPA(a-13:0/0:0) => Coenzyme A + PA(a-13:0/i-17:0); catalysed by 1-acyl-sn-glycerol-3-phosphate acyltransferase epsilon (AGPAT5)
4. Cytidine triphosphate + PA(a-13:0/i-17:0) => CDP-DG(a-13:0/i-17:0) + Pyrophosphate; catalysed by Phosphatidate cytidylyltransferase 2 (CDS2); EC 2.7.7.41
5. CDP-DG(a-13:0/i-17:0) + Glycerol 3-phosphate => Cytidine monophosphate + PGP(a-13:0/i-17:0); catalysed by CDP-diacylglycerol--glycerol-3-phosphate 3-phosphatidyltransferase, mitochondrial (PGS1); EC 2.7.8.5
6. Water + PGP(a-13:0/i-17:0) => Phosphate + PG(a-13:0/i-17:0); catalysed by Phosphatidylglycerophosphatase and protein-tyrosine phosphatase 1 (PTPMT1)
7. CDP-DG(a-25:0/i-15:0) + PG(a-13:0/i-17:0) => Cytidine monophosphate + CL(a-13:0/i-17:0/a-25:0/i-15:0); catalysed by Cardiolipin synthase (CRLS1)

## Linked pathways
Glycolysis via Dihydroxyacetone phosphate

## Proteins
Phosphatidate cytidylyltransferase 2 (CDS2, O95674); Cardiolipin synthase (CRLS1, Q9UJA2); CDP-diacylglycerol--glycerol-3-phosphate 3-phosphatidyltransferase, mitochondrial (PGS1, Q32NB8); Glycerol-3-phosphate acyltransferase 1, mitochondrial (GPAM, Q9HCL2); Glycerol-3-phosphate dehydrogenase [NAD(+)], cytoplasmic (GPD1, P21695); Phosphatidylglycerophosphatase and protein-tyrosine phosphatase 1 (PTPMT1, Q8WUK0); 1-acyl-sn-glycerol-3-phosphate acyltransferase epsilon (AGPAT5, Q9NUQ2)

## Metabolites
Anteisotridecanoyl-CoA; CDP-DG(a-13:0/i-17:0); CDP-DG(a-25:0/i-15:0); CL(a-13:0/i-17:0/a-25:0/i-15:0); Coenzyme A; Cytidine monophosphate; Cytidine triphosphate; Dihydroxyacetone phosphate; Glycerol 3-phosphate; Hydrogen Ion; Isoheptadecanoyl-CoA; LPA(a-13:0/0:0); NAD; NADH; PA(a-13:0/i-17:0); PG(a-13:0/i-17:0); PGP(a-13:0/i-17:0); Phosphate; Pyrophosphate; Water

## References
PMID 16678169, PMID 21173190, PMID 22409430, PMID 18238778, PMID 16460752, PMID 24549054, PMID 7772607, PMID 14702039, PMID 17974005